One subsystem of AGORA2 Bifidobacterium longum subsp longum KACC 91563, a genome-scale metabolic model of Bifidobacterium longum subsp longum KACC 91563, version 2.01: 12 reactions and 14 genes.

1. Lysine biosynthesis AAA pathway 2/AcetylCoA to Lysine
   N2-Acetyl-L-aminoadipyl-delta-phosphate + NADPH → N2-Acetyl-L-aminoadipate semialdehyde + NADP+ + phosphate  (cytosol)
   Genes: WP_007051614.1 or BLNIAS_RS08760

2. Acetyl-L,L-diaminopimelate aminotransferase, EC 2.6.1.-
   2-Oxoglutarate + N6-Acetyl-LL-2,6-diaminoheptanedioate ⇌ N Acetyl L 2 amino 6 oxopimelate + L-glutamate  (cytosol)
   Genes: 1035817.4.1187.peg

3. succinyldiaminopimelate transaminase, EC 2.6.1.17
   2-Oxoglutarate + N-Succinyl-LL-2,6-diaminoheptanedioate ⇌ L-glutamate + N-Succinyl-2-L-amino-6-oxoheptanedioate  (cytosol)
   Genes: 1035817.4.160_9.peg

4. N2-(D-1-carboxylethyl)-L-lysine:NADP+ oxidoreductase (L-lysine-forming)
   H2O + Lysopine + NADP+ ⇌ H+ + L-lysine + NADPH + Pyruvate  (cytosol)
   Genes: WP_007053421.1 or BLNIAS_RS05805

5. 4-hydroxy-tetrahydrodipicolinate synthase
   L-Aspartate 4-semialdehyde + Pyruvate ⇌ 4-hydroxy-tetrahydrodipicolinate + H2O + H+  (cytosol)
   Genes: 1035817.4.1440.peg

6. 4-hydroxy-tetrahydrodipicolinate reductase
   4-hydroxy-tetrahydrodipicolinate + H+ + NADH ⇌ H2O + NAD+ + 2,3,4,5-Tetrahydrodipicolinate  (cytosol)
   Genes: 1035817.4.1441.peg

7. 2,3,4,5-Tetrahydrodipicolinate:NAD+ oxidoreductase
   NAD+ + 2,3,4,5-Tetrahydrodipicolinate ⇌ 2,3-Dihydrodipicolinate + H+ + NADH  (cytosol)
   Genes: WP_008783636.1

8. dihydrodipicolinate reductase (NADPH), EC 1.3.1.26
   2,3-Dihydrodipicolinate + H+ + NADPH → NADP+ + 2,3,4,5-Tetrahydrodipicolinate  (cytosol)
   Genes: WP_008783636.1

9. tetrahydrodipicolinate succinylase, EC 2.3.1.117
   H2O + Succinyl-CoA + 2,3,4,5-Tetrahydrodipicolinate → CoA + N-Succinyl-2-L-amino-6-oxoheptanedioate  (cytosol)
   Genes: 1035817.4.373.peg

10. N-acetyl-L,L-diaminopimelate deacetylase, EC 3.5.1.47
   H2O + N6-Acetyl-LL-2,6-diaminoheptanedioate ⇌ LL-2,6-Diaminoheptanedioate + Acetate  (cytosol)
   Genes: 1035817.4.556_17.peg

11. diaminopimelate epimerase, EC 5.1.1.7
   LL-2,6-Diaminoheptanedioate ⇌ meso-2,6-Diaminoheptanedioate  (cytosol)
   Genes: WP_007053284.1 or BLNIAS_RS02835

12. succinyl-diaminopimelate desuccinylase, EC 3.5.1.18
   H2O + N-Succinyl-LL-2,6-diaminoheptanedioate → LL-2,6-Diaminoheptanedioate + Succinate  (cytosol)
   Genes: 1035817.4.107.peg

Subsystem: Lysine metabolism